A KEGG organism pathway
Organism: Janthinobacterium sp. 17J80-10 (Prokaryotes > Bacteria > Betaproteobacteria > Janthinobacterium)
Derived from the reference map by orthology, which does not show that the pathway is active here.

Genes
- EKL02_11205: NADH-quinone oxidoreductase subunit
- EKL02_11200: NADH-quinone oxidoreductase subunit
- EKL02_11195: NADH-quinone oxidoreductase subunit

Name of this pathway: Oxidative phosphorylation - Janthinobacterium sp. 17J80-10
KEGG pathway jaj00190
Class: Metabolism > Energy metabolism

Modules complete in this genome
- Cytochrome c oxidase, cbb3-type (M00156)
- NADH:quinone oxidoreductase, prokaryotes (M00144)
- Succinate dehydrogenase, prokaryotes (M00149)
- Cytochrome bc1 complex respiratory unit (M00151)
- Cytochrome c oxidase, prokaryotes (M00155)
- F-type ATPase, prokaryotes and chloroplasts (M00157)
